C5-Branched dibasic acid metabolism in Fusobacterium varium ATCC 27725
Subsystem of 469618.10 (emmamglass/PATHGENN), a genome-scale metabolic model of Fusobacterium varium ATCC 27725. It holds 3 reactions and 4 genes.
The model file names no subsystems; reactions are grouped by the subsystem or pathway that their identifiers have in BiGG, VMH, KEGG or MetaCyc, so a group may be only a fragment of its pathway.
The model names genes by KEGG entries, such as ful:C4N20_01160. These are probably homologs, not this organism's own genes.

1. L-threo-3-Methylaspartate carboxy-aminomethylmutase, EC 5.4.99.1
   L-threo-3-Methylaspartate ⇌ L-Glutamate  (cytosol)
   Genes: ful:C4N20_01160 or fva:FV113G1_25170

2. Succinyl-CoA:citramalate CoA-transferase, EC 2.8.3.7
   Succinyl-CoA + S-Citramalate ⇌ Succinate + L-Citramalyl-CoA  (cytosol)
   Genes: cau:Caur_0178

3. L-threo-3-Methylaspartate ammonia-lyase, EC 4.3.1.2
   L-threo-3-Methylaspartate → Mesaconate + NH3  (cytosol)
   Genes: fva:FV113G1_25160

Genes: ful:C4N20_01160, fva:FV113G1_25170, cau:Caur_0178, fva:FV113G1_25160